A KEGG organism pathway
Organism: Thalassospira sp. B30-1 (Prokaryotes > Bacteria > Alphaproteobacteria > Thalassospira)
Projected from a reference pathway through KEGG orthologs, so not all of it need apply to this organism.
Only part of this genome's gene assignments is listed here.

Reactions
* 3-Dehydroquinate <=> 3-Dehydroshikimate. 3-Dehydroquinate <=> 3-Dehydroshikimate + H2O (R03084, EC 4.2.1.10). Catalysed by 3-dehydroquinate dehydratase II: IT971_00400.
* Shikimate 3-phosphate <=> 5-O-(1-Carboxyvinyl)-3-phosphoshikimate. Phosphoenolpyruvate + Shikimate 3-phosphate <=> Orthophosphate + 5-O-(1-Carboxyvinyl)-3-phosphoshikimate (R03460, EC 2.5.1.19). Catalysed by 3-phosphoshikimate 1-carboxyvinyltransferase: aroA (IT971_22250).
* 5-O-(1-Carboxyvinyl)-3-phosphoshikimate => Chorismate. 5-O-(1-Carboxyvinyl)-3-phosphoshikimate <=> Chorismate + Orthophosphate (R01714, EC 4.2.3.5). Catalysed by chorismate synthase: aroC (IT971_06480).
* Indoleglycerol phosphate <=> L-Tryptophan. L-Serine + Indoleglycerol phosphate <=> L-Tryptophan + D-Glyceraldehyde 3-phosphate + H2O (R02722, EC 4.2.1.20). Catalysed by tryptophan synthase alpha chain: IT971_20835.
* Phenylpyruvate <=> L-Phenylalanine. L-Phenylalanine + 2-Oxoglutarate <=> Phenylpyruvate + L-Glutamate (R00694, EC 2.6.1.1). Catalysed by aspartate aminotransferase: IT971_17470.
* Prephenate <=> 3-(4-Hydroxyphenyl)pyruvate. Prephenate + NAD+ <=> 3-(4-Hydroxyphenyl)pyruvate + CO2 + NADH + H+ (R01728, EC 1.3.1.12). Catalysed by cyclohexadieny/prephenate dehydrogenase: IT971_18895.
* 3-(4-Hydroxyphenyl)pyruvate <=> L-Tyrosine. L-Tyrosine + 2-Oxoglutarate <=> 3-(4-Hydroxyphenyl)pyruvate + L-Glutamate (R00734, EC 2.6.1.1). Catalysed by aspartate aminotransferase: IT971_17470.
* L-Arogenate => L-Tyrosine. L-Arogenate + NAD+ <=> L-Tyrosine + CO2 + NADH + H+ (R00732, EC 1.3.1.43). Catalysed by cyclohexadieny/prephenate dehydrogenase: IT971_18895.
* Indoleglycerol phosphate <=> Indole. Indoleglycerol phosphate <=> Indole + D-Glyceraldehyde 3-phosphate (R02340, EC 4.2.1.20). Catalysed by tryptophan synthase alpha chain: IT971_20835.
* Indole => L-Tryptophan. L-Serine + Indole <=> L-Tryptophan + H2O (R00674, EC 4.2.1.20). Catalysed by tryptophan synthase alpha chain: IT971_20835.

Name of this pathway: Phenylalanine, tyrosine and tryptophan biosynthesis - Thalassospira sp. B30-1
KEGG pathway thad00400
Class: Metabolism > Amino acid metabolism

Modules complete in this genome
* Shikimate pathway, phosphoenolpyruvate + erythrose-4P => chorismate (M00022)
* Tryptophan biosynthesis, chorismate => tryptophan (M00023)
